One subsystem of 242619.8 (emmamglass/PATHGENN), a genome-scale metabolic model of Porphyromonas gingivalis W83: 13 reactions and 14 genes.
The model file names no subsystems; reactions are grouped by the subsystem or pathway that their identifiers have in BiGG, VMH, KEGG or MetaCyc, so a group may be only a fragment of its pathway.
Gene identifiers with a prefix, such as loki:Lokiarch_40350, appear to be sequence matches in KEGG and can belong to other species.

reaction | equation | compartment | EC | gene rule | PMID
Creatinine iminohydrolase | Creatinine + H2O + H+ <=> N-Methylhydantoin + NH3 | cytosol | 3.5.4.1, 3.5.4.21 | loki:Lokiarch_40350 | -
4-Guanidinobutanamide amidohydrolase | 4-Guanidinobutanamide + H2O => 4-Guanidinobutanoate + NH3 | cytosol | 3.5.1.4 | vei:Veis_0353 or lagg:B0E33_10030 | -
L-Ornithine:2-oxo-acid aminotransferase | Ornithine + 2-Oxoglutarate <=> L-Glutamate5-semialdehyde + L-Glutamate | cytosol | 2.6.1.13 | pgi:PG_1271 | -
L-erythro-4-Hydroxyglutamate:2-oxoglutarate aminotransferase | (2S,4R)-2-amino-4-hydroxypentanedioate + 2-Oxoglutarate <=> (2R)-2-hydroxy-4-oxopentanedioate + L-Glutamate | cytosol | 2.6.1.1, 2.6.1.23 | metz:METMT2_0222 | -
L-Glutamate 5-semialdehyde:NAD+ oxidoreductase | H2O + NAD + L-Glutamate5-semialdehyde <=> NADH + L-Glutamate + 2 H+ | cytosol | 1.2.1.88, 1.5.1.12 | pgi:PG_1269 | -
carboxyspermidine carboxy-lyase (spermidine-forming) | (2S)-2-amino-5-[(3-aminopropyl)amino]pentanoate + H+ => Spermidine + CO2 | cytosol | 4.1.1.-, 4.1.1.96 | pgi:PG_0152 | -
carboxynorspermidine carboxy-lyase (norspermidine-forming) | (2S)-2-amino-4-[(3-aminopropyl)amino]butanoate + H+ => Bis(3-aminopropyl)amine + CO2 | cytosol | 4.1.1.-, 4.1.1.96 | pgi:PG_0152 | -
ARGININE-DEIMINASE-RXN | L-Arginine + H2O => Citrulline + NH3 | cytosol | 3.5.3.6 | pgt:PGTDC60_0506 | -
L-erythro-4-Hydroxyglutamate:NAD+ oxidoreductase | 4-Hydroxy-L-glutamate + NADH + 2 H+ <=> L-4-Hydroxyglutamatesemialdehyde + H2O + NAD | cytosol | 1.5.1.12, 1.5.99.8 | pgi:PG_1269 | -
ARGDC | L-Arginine + H+ <=> CO2 + Agmatine | cytosol | 4.1.1.19 | pgi:PG_0903 | -
AGMATINE-DEIMINASE-RXN | Agmatine + H2O => NH3 + N-Carbamoylputrescine | cytosol | 3.5.3.12 | pgi:PG_1424 or pgi:PG_0144 | -
N-Carbamoylputrescine amidohydrolase | N-Carbamoylputrescine + H2O + 2 H+ => Putrescine + CO2 + NH3 | cytosol | 3.5.1.53 | pgi:PG_0143 | -
Acetyl-Coa:Putrescine N-Acetyltransferase | Acetyl-CoA + Putrescine => N-Acetylputrescine + CoA + H+ | cytosol | 2.3.1.57 | pgi:PG_1254 or nac:AQV86_03820 | -

Genes: loki:Lokiarch_40350, pgi:PG_0143, vei:Veis_0353, lagg:B0E33_10030, pgi:PG_1424, pgi:PG_0144, pgi:PG_1271, pgi:PG_0152, pgt:PGTDC60_0506, metz:METMT2_0222, pgi:PG_1269, pgi:PG_1254, nac:AQV86_03820, pgi:PG_0903

Subsystem: Arginine and proline metabolism